blankName (saracardoso/Metabolic_Models): Glycosphingolipid biosynthesis-ganglio series
Organism: Homo sapiens
32 reactions and 24 genes.

1. MAR00815, EC 2.4.1.92
   LacCer pool + UDP-N-acetyl-D-galactosamine → GA2 + H+ + UDP  (cytosol)
   Genes: B4GALNT1

2. MAR00816, EC 2.4.1.62
   GA2 + UDP-galactose → GA1 + H+ + UDP  (cytosol)
   Genes: B3GALT4

3. MAR00817, EC 2.4.99.4
   CMP-N-acetylneuraminate + GA1 → CMP + GM1b + H+  (cytosol)
   Genes: ST3GAL1 or ST3GAL4 or ST3GAL2

4. MAR00822, EC 2.4.99.-
   CMP-N-acetylneuraminate + GM1b → CMP + GD1c + H+  (cytosol)
   Genes: ST8SIA5 Closed in the default model.

5. MAR00823, EC 2.4.99.-, 2.4.99.7
   CMP-N-acetylneuraminate + GM1b → CMP + GD1a + H+  (cytosol)
   Genes: ST6GALNAC5 or ST6GALNAC4 or ST6GALNAC6 or ST6GALNAC3

6. MAR00838, EC 3.2.1.18
   GD1a + H2O → GM1 + N-acetylneuraminate  (cytosol)
   Genes: NEU2 or NEU3 or NEU4 or NEU1

7. MAR00830, EC 3.2.1.23
   GM1 + H2O → galactose + GM2  (cytosol)
   Genes: LCT and GLB1L and GLB1 and TMPPE Closed in the default model.

8. MAR00828, EC 3.2.1.52
   GM2 + H2O → GM3 + N-acetylgalactosamine  (cytosol)
   Genes: HEXB or HEXD or HEXA

9. MAR00825, EC 3.2.1.18
   GM3 + H2O → LacCer pool + N-acetylneuraminate  (cytosol)
   Genes: NEU2 or NEU3 or NEU4 or NEU1 Closed in the default model.

10. MAR00824, EC 2.4.99.9
   CMP-N-acetylneuraminate + LacCer pool → CMP + GM3 + H+  (cytosol)
   Genes: ST3GAL5

11. MAR00827, EC 2.4.1.92
   GM3 + UDP-N-acetyl-D-galactosamine → GM2 + H+ + UDP  (cytosol)
   Genes: B4GALNT1

12. MAR00829, EC 2.4.1.62
   GM2 + UDP-galactose → GM1 + H+ + UDP  (cytosol)
   Genes: B3GALT4 Closed in the default model.

13. MAR00837, EC 2.4.99.4
   CMP-N-acetylneuraminate + GM1 → CMP + GD1a + H+  (cytosol)
   Genes: ST3GAL1 or ST3GAL4 or ST3GAL2

14. MAR00839, EC 2.4.99.-
   CMP-N-acetylneuraminate + GD1a → CMP + GT1a + H+  (cytosol)
   Genes: ST8SIA5 Closed in the default model.

15. MAR00854, EC 2.4.99.8
   CMP-N-acetylneuraminate + GT1a → CMP + GQ1b + H+  (cytosol)
   Genes: ST8SIA1

16. MAR00847, EC 3.2.1.18
   GQ1b + H2O → GT1b + N-acetylneuraminate  (cytosol)
   Genes: NEU2 or NEU3 or NEU4 or NEU1 Closed in the default model.

17. MAR00845, EC 3.2.1.18
   GT1b + H2O → GD1b + N-acetylneuraminate  (cytosol)
   Genes: NEU2 or NEU3 or NEU4 or NEU1

18. MAR00844, EC 2.4.99.4
   CMP-N-acetylneuraminate + GD1b → CMP + GT1b + H+  (cytosol)
   Genes: ST3GAL1 or ST3GAL4 or ST3GAL2

19. MAR00846, EC 2.4.99.-
   CMP-N-acetylneuraminate + GT1b → CMP + GQ1b + H+  (cytosol)
   Genes: ST8SIA5 Closed in the default model.

20. MAR00848, EC 2.4.99.-
   CMP-N-acetylneuraminate + GT1b → CMP + GQ1balpha + H+  (cytosol)
   Genes: ST6GALNAC6

21. MAR00853, EC 2.4.99.8
   CMP-N-acetylneuraminate + GD1a → CMP + GT1b + H+  (cytosol)
   Genes: ST8SIA1

22. MAR00852, EC 2.4.99.8
   CMP-N-acetylneuraminate + GM1 → CMP + GD1b + H+  (cytosol)
   Genes: ST8SIA1

23. MAR00850, EC 3.2.1.18
   GM2 + H2O → GA2 + N-acetylneuraminate  (cytosol)
   Genes: NEU2 or NEU3 or NEU4 or NEU1 Closed in the default model.

24. MAR00821, EC 3.2.1.52
   GA2 + H2O → LacCer pool + N-acetylgalactosamine  (cytosol)
   Genes: HEXB or HEXD or HEXA

25. MAR00849, EC 2.4.99.9
   CMP-N-acetylneuraminate + GA2 → CMP + GM2 + H+  (cytosol)
   Genes: ST6GALNAC2 or ST3GAL5 Closed in the default model.

26. MAR00851, EC 2.4.99.8
   CMP-N-acetylneuraminate + GM2 → CMP + GD2 + H+  (cytosol)
   Genes: ST8SIA1

27. MAR00843, EC 2.4.1.62
   GD2 + UDP-galactose → GD1b + H+ + UDP  (cytosol)
   Genes: B3GALT4

28. MAR00841, EC 2.4.99.8
   CMP-N-acetylneuraminate + GM3 → CMP + GD3 + H+  (cytosol)
   Genes: ST8SIA1

29. MAR00842, EC 2.4.1.92
   GD3 + UDP-N-acetyl-D-galactosamine → GD2 + H+ + UDP  (cytosol)
   Genes: B4GALNT1 Closed in the default model.

30. MAR00855, EC 2.4.99.8, 2.4.99.-
   CMP-N-acetylneuraminate + GD3 → CMP + GT3 + H+  (cytosol)
   Genes: ST8SIA5 or ST8SIA1

31. MAR00819, EC 3.2.1.23
   GA1 + H2O → GA2 + galactose  (cytosol)
   Genes: LCT and GLB1L and GLB1 and TMPPE Closed in the default model.

32. MAR00820, EC 2.4.99.9
   CMP-N-acetylneuraminate + GA1 → CMP + GM1 + H+  (cytosol)
   Genes: ST3GAL5